A KEGG organism pathway
Organism: Streptomyces sp. Sge12 (Prokaryotes > Bacteria > Actinomycetota > Streptomyces)
Genes are placed on KEGG's reference pathway by orthology. The organism may not use every step.
Only part of this genome's gene assignments is listed here.

## Interactions and regulation (reference wiring, genes placed by orthology)
- Orthophosphate is linked to B6R96_19560 [senX3] (relation type not given).

## Genes
- B6R96_29850: alkaline phosphatase [K01113; EC 3.1.3.1]
- B6R96_32350: glycoside hydrolase [K01179; EC 3.2.1.4]
- dnaA (B6R96_18130): chromosomal replication initiator protein [K02313]
- B6R96_19560: two-component sensor histidine kinase [K07768; EC 2.7.13.3]

Name of this pathway: Two-component system - Streptomyces sp. Sge12
KEGG pathway stsg02020
Class: Environmental Information Processing > Signal transduction

Two-component signal transduction systems enable bacteria to sense, respond, and adapt to changes in their environment or in their intracellular state. Each two-component system consists of a sensor protein-histidine kinase (HK) and a response regulator (RR). In the prototypical two-component pathway, the sensor HK phosphorylates its own conserved His residue in response to a signal(s) in the environment. Subsequently, the phosphoryl group of HK is transferred onto a specific Asp residue on the RR. The activated RR can then effect changes in cellular physiology, often by regulating gene expression. Two-component pathways thus often enable cells to sense and respond to stimuli by inducing changes in transcription.
